Model Exported from COBRA Toolbox (emilpaulitz/PCM): MetaCyc:tetrapyrrole biosynthesis I (from glutamate)
Organism: an organism or community that the file does not name
4 reactions and 4 genes.

- S-4-Amino-5-oxopentanoate → 5-Aminolevulinate in the chloroplast. (S)-4-Amino-5-oxopentanoate 4,5-aminomutase (EC 5.4.3.8), encoded by HHK36_007609 or lcl_JABCRI010000018.1_prot_KAF8390693.1_1167.
- 2 5-Aminolevulinate → 2 H2O, water + H+, proton + Porphobilinogen in the chloroplast. porphobilinogen synthase (EC 4.2.1.24), encoded by HHK36_015111.
- H2O, water + 4 Porphobilinogen → 4 Ammonia + Hydroxymethylbilane in the chloroplast. uroporphyrinogen I synthetase d0 (EC 2.5.1.61), encoded by HHK36_000686.
- Hydroxymethylbilane ⇌ H2O, water + Uroporphyrinogen_III in the chloroplast. URO-synthase_d0 (EC 4.2.1.75), no gene assigned.